Lysine degradation (L-pipecolate pathway) in Homo sapiens
Subsystem of S1SBMLmodel (stellaprins/Human1_RPE-PR), a genome-scale metabolic model of Homo sapiens. It holds 9 reactions and 4 genes.

reaction | equation | compartment | EC | gene rule | PMID
LYSOXc_MitoCore: LYSOXc MitoCore L-Lysine + Oxygen + H2O --> 6-Amino-2-oxohexanoate + Ammonia + Hydrogen peroxide | H2O + Oxygen + L-Lysine => Hydrogen peroxide + Ammonia + 6-Amino-2-oxohexanoate | cytosol | 1.4.3.14 | unknown gene | -
PPD2CSPc_MitoCore: PPD2CSPc MitoCore 6-Amino-2-oxohexanoate --> delta1-Piperideine-2-carboxylate + H2O | 6-Amino-2-oxohexanoate <=> H2O + delta1-Piperideine-2-carboxylate | cytosol | - | Non-Enzymatic | -
1PPDCRc_MitoCore: 1PPDCRc MitoCore delta1-Piperideine-2-carboxylate + NADH + H+ --> L-Pipecolate + NAD+ | H + delta1-Piperideine-2-carboxylate + NADH => L-Pipecolate + NAD | cytosol | 1.5.1.1, 1.5.1.21 | unknown gene | -
LPCOXc_MitoCore: LPCOXc MitoCore L-Pipecolate + Oxygen --> (S)-2,3,4,5-Tetrahydropyridine-2-carboxylate + Hydrogen peroxide | Oxygen + L-Pipecolate => Hydrogen peroxide + H + (S)-2,3,4,5-Tetrahydropyridine-2-carboxylate | cytosol | 1.5.3.7 | PIPOX | -
RE1254C: RE1254C (S)-2,3,4,5-Tetrahydropyridine-2-carboxylate + H2O --> L-2-Aminoadipate 6-semialdehyde | H2O + H + (S)-2,3,4,5-Tetrahydropyridine-2-carboxylate <=> L-2-Aminoadipate 6-semialdehyde | cytosol | 1.4.1.18 | unknown gene | -
r0594: r0594 L-2-Aminoadipate6-semialdehyde+NAD++H2O-->L-2-Aminoadipate+NADH+H+ | H2O + NAD + L-2-Aminoadipate 6-semialdehyde => 2 H + NADH + L-2-Aminoadipate | cytosol | 1.2.1.31 | ALDH7A1 | -
2AMADPTmB_MitoCore: 2AMADPTmB MitoCore Oxodicarboxylate carrier (ODC) - L-aminoadipate (in) for oxoglutarate (out) | 2-Oxoglutarate [mitochondrion] + L-2-Aminoadipate [cytosol] + 0.82 Proton Motive Force [cytosol] => 2-Oxoglutarate [cytosol] + L-2-Aminoadipate [mitochondrion] + 0.82 Proton Motive Force [mitochondrion] | several | - | SLC25A21 | -
2AMADPTmC_MitoCore: 2AMADPTmC MitoCore Oxodicarboxylate carrier (ODC) reverse - L-aminoadipate (out) for oxoglutarate (in) | 2-Oxoglutarate [cytosol] + L-2-Aminoadipate [mitochondrion] + H [cytosol] + 0.18 Proton Motive Force [cytosol] => 2-Oxoglutarate [mitochondrion] + L-2-Aminoadipate [cytosol] + H [mitochondrion] + 0.18 Proton Motive Force [mitochondrion] | several | - | SLC25A21 | -
1PPDCRc_NADPH_MitoCore: 1PPDCRc NADPH MitoCore delta1-Piperideine-2-carboxylate + NADPH + H+ --> L-Pipecolate + NADP+ | H + delta1-Piperideine-2-carboxylate + NADPH => L-Pipecolate + NADP | cytosol | 1.5.1.1, 1.5.1.21 | unknown gene | -